Pathway: beta-Alanine metabolism - Aeromonas hydrophila pc104A
KEGG pathway ahp00410
Organism: Aeromonas hydrophila pc104A (Prokaryotes > Bacteria > other Gammaproteobacteria > Aeromonas)
Genes are placed on KEGG's reference pathway by orthology. The organism may not use every step.
Class: Metabolism > Metabolism of other amino acids

Reactions
* Propenoyl-CoA <=> 3-Hydroxypropionyl-CoA. 3-Hydroxypropionyl-CoA <=> Propenoyl-CoA + H2O (R03045, EC 4.2.1.17). Catalysed by 3-hydroxyacyl-CoA dehydrogenase / enoyl-CoA hydratase / 3-hydroxybutyryl-CoA epimerase: fadJ (V429_12670); 3-hydroxyacyl-CoA dehydrogenase / enoyl-CoA hydratase / 3-hydroxybutyryl-CoA epimerase / enoyl-CoA isomerase: fadB (V429_00795).
* 3-Oxopropanoate => Acetyl-CoA. 3-Oxopropanoate + CoA + NAD+ <=> Acetyl-CoA + CO2 + NADH + H+ (R00705, EC 1.2.1.18, 1.2.1.27). Catalysed by malonate-semialdehyde dehydrogenase (acetylating) / methylmalonate-semialdehyde dehydrogenase: V429_13140, V429_15315.
* 3-Oxopropanoate => Acetyl-CoA. 3-Oxopropanoate + CoA + NADP+ <=> Acetyl-CoA + CO2 + NADPH + H+ (R00706, EC 1.2.1.18). Catalysed by malonate-semialdehyde dehydrogenase (acetylating) / methylmalonate-semialdehyde dehydrogenase: V429_13140, V429_15315.
* 3-Oxopropanoate <=> beta-Alanine. L-Alanine + 3-Oxopropanoate <=> Pyruvate + beta-Alanine (R00907, EC 2.6.1.18). Catalysed by beta-alanine--pyruvate transaminase: V429_01310.
* beta-Alanine <=> 3-Oxopropanoate. beta-Alanine + 2-Oxoglutarate <=> 3-Oxopropanoate + L-Glutamate (R00908, EC 2.6.1.19). Catalysed by 4-aminobutyrate aminotransferase / (S)-3-amino-2-methylpropionate transaminase / 5-aminovalerate transaminase: V429_16760.
* beta-Alanine => Pantothenate. ATP + (R)-Pantoate + beta-Alanine <=> AMP + Diphosphate + Pantothenate (R02473, EC 6.3.2.1). Catalysed by pantoate--beta-alanine ligase: panC (V429_19505).
* L-Aspartate => beta-Alanine. L-Aspartate <=> beta-Alanine + CO2 (R00489, EC 4.1.1.15). Catalysed by glutamate decarboxylase: V429_19280.
* 5,6-Dihydrouracil <=> 3-Ureidopropionate. 5,6-Dihydrouracil + H2O <=> 3-Ureidopropionate (R02269, EC 3.5.2.2). Catalysed by dihydropyrimidinase: V429_12605.
* Spermidine => 1,3-Diaminopropane + 4-Aminobutyraldehyde. Spermidine + Oxygen + H2O <=> 1,3-Diaminopropane + 4-Aminobutyraldehyde + Hydrogen peroxide (R01914, EC 1.5.99.6). Catalysed by spermidine dehydrogenase: V429_16490.
* 4-Aminobutyraldehyde => 4-Aminobutanoate. 4-Aminobutyraldehyde + NAD+ + H2O <=> 4-Aminobutanoate + NADH + H+ (R02549, EC 1.2.1.19). Catalysed by aminobutyraldehyde dehydrogenase: V429_21140.

Compounds on the reference map, across all species
Acetyl-CoA; L-Aspartate; Malonyl-CoA; beta-Alanine; Propanoyl-CoA; Uracil; L-Histidine; 3-Oxopropanoate; Spermidine; 4-Aminobutanoate; Malonate; Carnosine; 5,6-Dihydrouracil; 4-Aminobutyraldehyde; Spermine; Propynoate; Pantothenate; Propenoyl-CoA; 1,3-Diaminopropane; 3-Hydroxypropanoate; N-Acetyl-beta-alanine; beta-Alanyl-N(pi)-methyl-L-histidine; beta-Alanyl-CoA; 3-Ureidopropionate; D-4'-Phosphopantothenate; Quinolinate; beta-Alanyl-L-arginine; beta-Alanyl-L-lysine; 3-Aminopropanal; 3-Hydroxypropionyl-CoA; beta-Nitropropanoate; 3-Aminopropiononitrile

Related pathways
* Fatty acid biosynthesis; Pyrimidine metabolism; Alanine, aspartate and glutamate metabolism; Arginine and proline metabolism; Cyanoamino acid metabolism; Propanoate metabolism; Pantothenate and CoA biosynthesis
